ROS detoxification in Salmonella enterica subsp enterica serovar Newport str Henan 3
Subsystem of AGORA2 Salmonella enterica subsp enterica serovar Newport str Henan 3, a genome-scale metabolic model of Salmonella enterica subsp enterica serovar Newport str Henan 3, version 2.01. It holds 3 reactions and 9 genes.

reaction | equation | compartment | EC | gene rule | PMID
SPODM: Superoxide Dismutase | 2 H+ + 2 superoxide → Hydrogen peroxide + O2 | cytosol | 1.15.1.1 | G208_RS43500 or G208_RS28115 or (G208_RS30040 or G208_RS28070) or WP_000122632.1 | -
THIORDXi: hydrogen peroxide reductase (thioredoxin) | Hydrogen peroxide + Reduced thioredoxin → 2 H2O + Oxidized thioredoxin | cytosol | 1.11.1.7 | G208_RS45765 | -
r0010: Hydrogen-Peroxide:Hydrogen-Peroxide Oxidoreductase Ec:1.11.1.6 | 2 Hydrogen peroxide → 2 H2O + O2 | cytosol | 1.11.1.6 | (WP_000019089.1 or G208_RS28655 or G208_RS43755) or (WP_000019089.1 or G208_RS28655 or G208_RS43755) | -